ROS detoxification in Comamonas aquatica CJG
Subsystem of AGORA2 Comamonas aquatica CJG, a genome-scale metabolic model of Comamonas aquatica CJG, version 2.01. It holds 3 reactions and 6 genes.

1. Superoxide Dismutase, EC 1.15.1.1
   2 H+ + 2 superoxide => Hydrogen peroxide + O2  (cytosol)
   Genes: MA05_RS10140 or MA05_RS11850

2. hydrogen peroxide reductase (thioredoxin), EC 1.11.1.7
   Hydrogen peroxide + Reduced thioredoxin => 2 H2O + Oxidized thioredoxin  (cytosol)
   Genes: MA05_RS05520 or MA05_RS04360 or MA05_RS12810

3. Hydrogen-Peroxide:Hydrogen-Peroxide Oxidoreductase Ec:1.11.1.6
   2 Hydrogen peroxide => 2 H2O + O2  (cytosol)
   Genes: MA05_RS09505